# Steroid degradation - Dietzia sp. oral taxon 368
KEGG pathway dit00984
Organism: Dietzia sp. oral taxon 368 (Prokaryotes > Bacteria > Actinomycetota > Dietzia)
Projected from a reference pathway through KEGG orthologs, so not all of it need apply to this organism.
Class: Metabolism > Xenobiotics biodegradation and metabolism

Reactions
* Cholesterol => Cholest-4-en-3-one. Cholesterol + Oxygen <=> Cholest-4-en-3-one + Hydrogen peroxide (R01459, EC 1.1.3.6). Catalysed by cholesterol oxidase: C3V38_10250.
* Cholest-4-en-3-one => Delta4-Dafachronic acid. Cholest-4-en-3-one + 6 Reduced ferredoxin + 6 H+ + 3 Oxygen <=> Delta4-Dafachronic acid + 6 Oxidized ferredoxin + 4 H2O (R11357, EC 1.14.15.29). Catalysed by cholest-4-en-3-one 26-monooxygenase: C3V38_09410, C3V38_06275.
* Androstenedione => Androsta-1,4-diene-3,17-dione. Androstenedione + Acceptor <=> Androsta-1,4-diene-3,17-dione + Reduced acceptor (R09884, EC 1.3.99.4). Catalysed by 3-oxosteroid 1-dehydrogenase: C3V38_09215, C3V38_11995.
* Androsta-1,4-diene-3,17-dione => 9alpha-Hydroxyandrosta-1,4-diene-3,17-dione. Androsta-1,4-diene-3,17-dione + 2 Reduced ferredoxin + 2 H+ + Oxygen <=> 9alpha-Hydroxyandrosta-1,4-diene-3,17-dione + 2 Oxidized ferredoxin + H2O (R09860, EC 1.14.15.30). Catalysed by 3-ketosteroid 9alpha-monooxygenase subunit A: C3V38_09260; 3-ketosteroid 9alpha-monooxygenase subunit B: C3V38_09250.
* 3-Hydroxy-9,10-secoandrosta-1,3,5(10)-triene-9,17-dione => 3,4-Dihydroxy-9,10-secoandrosta-1,3,5(10)-triene-9,17-dione. 3-Hydroxy-9,10-secoandrosta-1,3,5(10)-triene-9,17-dione + Reduced FMN + Oxygen <=> 3,4-Dihydroxy-9,10-secoandrosta-1,3,5(10)-triene-9,17-dione + FMN + H2O (R09819, EC 1.14.14.12). Catalysed by 3-hydroxy-9,10-secoandrosta-1,3,5(10)-triene-9,17-dione monooxygenase: C3V38_09265; 3-hydroxy-9,10-secoandrosta-1,3,5(10)-triene-9,17-dione monooxygenase reductase component: C3V38_09275, C3V38_06775.
* 3,4-Dihydroxy-9,10-secoandrosta-1,3,5(10)-triene-9,17-dione => 3-Hydroxy-5,9,17-trioxo-4,5:9,10-disecoandrosta-1(10),2-dien-4-oate. 3,4-Dihydroxy-9,10-secoandrosta-1,3,5(10)-triene-9,17-dione + Oxygen <=> 3-Hydroxy-5,9,17-trioxo-4,5:9,10-disecoandrosta-1(10),2-dien-4-oate (R04597, EC 1.13.11.25). Catalysed by 3,4-dihydroxy-9,10-secoandrosta-1,3,5(10)-triene-9,17-dione 4,5-dioxygenase: C3V38_09270.
* 3-Hydroxy-5,9,17-trioxo-4,5:9,10-disecoandrosta-1(10),2-dien-4-oate => 3-[(3aS,4S,7aS)-7a-Methyl-1,5-dioxo-octahydro-1H-inden-4-yl]propanoate. 3-Hydroxy-5,9,17-trioxo-4,5:9,10-disecoandrosta-1(10),2-dien-4-oate + H2O <=> 3-[(3aS,4S,7aS)-7a-Methyl-1,5-dioxo-octahydro-1H-inden-4-yl]propanoate + (2Z,4Z)-2-Hydroxyhexa-2,4-dienoate (R09883, EC 3.7.1.17). Catalysed by 4,5:9,10-diseco-3-hydroxy-5,9,17-trioxoandrosta-1(10),2-diene-4-oate hydrolase: C3V38_06170.
* 3-[(3aS,4S,7aS)-7a-Methyl-1,5-dioxo-octahydro-1H-inden-4-yl]propanoate => 3-[(3aS,4S,7aS)-7a-Methyl-1,5-dioxo-octahydro-1H-inden-4-yl]propanoyl-CoA. ATP + 3-[(3aS,4S,7aS)-7a-Methyl-1,5-dioxo-octahydro-1H-inden-4-yl]propanoate + CoA <=> AMP + Diphosphate + 3-[(3aS,4S,7aS)-7a-Methyl-1,5-dioxo-octahydro-1H-inden-4-yl]propanoyl-CoA (R10769, EC 6.2.1.41). Catalysed by HIP---CoA ligase: C3V38_09320.
* 5alpha-Androstane-3,17-dione => Androstenedione. 5alpha-Androstane-3,17-dione + Acceptor <=> Androstenedione + Reduced acceptor (R01834, EC 1.3.99.5). Catalysed by 3-oxo-5alpha-steroid 4-dehydrogenase: C3V38_06510.
* 5-Androstene-3,17-dione <=> Androstenedione (R09955, EC 5.3.3.1). Catalysed by steroid Delta-isomerase: C3V38_06125, C3V38_09420.
